A KEGG organism pathway
Organism: Yersinia pestis 91001 (biovar Microtus) (Prokaryotes > Bacteria > Enterobacteria > Yersinia)
The steps and any description are KEGG's general ones. This genome's genes are matched to them by orthology.

## Reactions
2,5-Dichloro-carboxymethylenebut-2-en-4-olide => 2,5-Dichloro-4-oxohex-2-enedioate. 2,5-Dichloro-carboxymethylenebut-2-en-4-olide + H2O <=> 2,5-Dichloro-4-oxohex-2-enedioate (R06835, EC 3.1.1.45). Catalysed by carboxymethylenebutenolidase: YP_3262.
cis-2-Chloro-4-carboxymethylenebut-2-en-1,4-olide => 2-Chloromaleylacetate. cis-2-Chloro-4-carboxymethylenebut-2-en-1,4-olide + H2O <=> 2-Chloromaleylacetate (R05511, EC 3.1.1.45). Catalysed by carboxymethylenebutenolidase: YP_3262.
trans-4-Carboxymethylenebut-2-en-4-olide => 2-Maleylacetate. trans-4-Carboxymethylenebut-2-en-4-olide + H2O <=> 2-Maleylacetate (R06838, EC 3.1.1.45). Catalysed by carboxymethylenebutenolidase: YP_3262.
cis-4-Carboxymethylenebut-2-en-4-olide => 2-Maleylacetate. cis-4-Carboxymethylenebut-2-en-4-olide + H2O <=> 2-Maleylacetate (R03893, EC 3.1.1.45). Catalysed by carboxymethylenebutenolidase: YP_3262.
Protoanemonin => cis-Acetylacrylate. Protoanemonin + H2O <=> cis-Acetylacrylate (R05510, EC 3.1.1.45). Catalysed by carboxymethylenebutenolidase: YP_3262.
2,3,5-Trichlorodienelactone => 2,3,5-Trichloromaleylacetate. 2,3,5-Trichlorodienelactone + H2O <=> 2,3,5-Trichloromaleylacetate (R09136, EC 3.1.1.45). Catalysed by carboxymethylenebutenolidase: YP_3262.

This pathway is Chlorocyclohexane and chlorobenzene degradation - Yersinia pestis 91001 (biovar Microtus).
KEGG pathway ypm00361
Class: Metabolism > Xenobiotics biodegradation and metabolism
